Gut microbiome atlas model msp_1259c: Alanine, aspartate and glutamate metabolism
Organism: Clostridiales bacterium S5-A14a (metagenomic species pangenome msp_1259c)
11 reactions.
The model file names no subsystems; reactions are grouped by the subsystem or pathway that their identifiers have in BiGG, VMH, KEGG or MetaCyc, so a group may be only a fragment of its pathway.

- NADPH + NH3 + 2-Oxoglutarate + H+ -> H2O + NADP + L-Glutamate in the cytosol. L-Glutamate:NADP+ oxidoreductase (deaminating) (EC 1.4.1.3, 1.4.1.4), no gene assigned.
- ATP + NH3 + L-Glutamate -> ADP + Phosphate + L-Glutamine + H+ in the cytosol. L-Glutamate:ammonia ligase (ADP-forming) (EC 6.3.1.2), no gene assigned.
- NADPH + 2-Oxoglutarate + L-Glutamine + H+ -> NADP + 2 L-Glutamate in the cytosol. L-Glutamate:NADP+ oxidoreductase (transaminating) (EC 1.4.1.13), no gene assigned.
- 2-Oxoglutarate + L-Aspartate <-> L-Glutamate + Oxaloacetate in the cytosol. L-Aspartate:2-oxoglutarate aminotransferase (EC 2.6.1.1), no gene assigned.
- 2-Oxoglutarate + GABA <-> L-Glutamate + 4-Oxobutanoate in the cytosol. 4-Aminobutanoate:2-oxoglutarate aminotransferase (EC 2.6.1.19), no gene assigned.
- H2O + L-Glutamine -> NH3 + L-Glutamate in the cytosol. L-Glutamine amidohydrolase (EC 3.5.1.2, 3.5.1.38, 6.3.5.5), no gene assigned.
- H2O + ATP + L-Aspartate + L-Glutamine -> PPi + AMP + L-Glutamate + L-Asparagine in the cytosol. L-aspartate:L-glutamine amido-ligase (AMP-forming) (EC 6.3.5.4), no gene assigned.
- H2O + L-Asparagine -> NH3 + L-Aspartate in the cytosol. L-Asparagine amidohydrolase (EC 3.5.1.1, 3.5.1.38), no gene assigned.
- ATP + NH3 + L-Aspartate -> PPi + AMP + L-Asparagine in the cytosol. L-Aspartate:ammonia ligase (AMP-forming) (EC 6.3.1.1), no gene assigned.
- L-Glutamine + D-fructose-6-phosphate -> L-Glutamate + D-Glucosamine phosphate in the cytosol. L-Glutamine:D-fructose-6-phosphate aminotransferase (hexose (EC 2.6.1.16), no gene assigned.
- L-Alanine + Glyoxalate <-> Pyruvate + Glycine in the cytosol. L-Alanine:glyoxylate aminotransferase (EC 2.6.1.44), no gene assigned.